Pathway: Glyoxylate and dicarboxylate metabolism - Pseudomonas aeruginosa YL84
KEGG pathway paeg00630
Organism: Pseudomonas aeruginosa YL84 (Prokaryotes > Bacteria > other Gammaproteobacteria > Pseudomonas)
The steps and any description are KEGG's general ones. This genome's genes are matched to them by orthology.
Class: Metabolism > Carbohydrate metabolism

Glyoxylate cycle (module M00012, partly present):
1) Acetyl-CoA + Oxaloacetate <=> Citrate. Citrate + CoA <=> Acetyl-CoA + H2O + Oxaloacetate (R00351, EC 2.3.3.1, 2.3.3.5). Catalysed by citrate synthase: gltA (AI22_15870); 2-methylcitrate synthase: AI22_11485.
2) Citrate <=> cis-Aconitate. Citrate <=> cis-Aconitate + H2O (R01325, EC 4.2.1.3). Catalysed by aconitate hydratase 2 / 2-methylisocitrate dehydratase: AI22_16925; aconitate hydratase A / 2-methylisocitrate dehydratase: AI22_15775.
3) cis-Aconitate <=> Isocitrate. Isocitrate <=> cis-Aconitate + H2O (R01900, EC 4.2.1.3). Catalysed by aconitate hydratase 2 / 2-methylisocitrate dehydratase: AI22_16925; aconitate hydratase A / 2-methylisocitrate dehydratase: AI22_15775.
4) Isocitrate => Glyoxylate. Isocitrate <=> Succinate + Glyoxylate (R00479, EC 4.1.3.1). Catalysed by isocitrate/methylisocitrate lyase: AI22_21475.
5) Acetyl-CoA + Glyoxylate <=> (S)-Malate. (S)-Malate + CoA <=> Acetyl-CoA + H2O + Glyoxylate (R00472, EC 2.3.3.9). Catalysed by malate synthase: AI22_01465.
6) (S)-Malate <=> Oxaloacetate. Reaction R00342. No gene is listed for this step.

Further reactions:
Acetyl-CoA => Acetoacetyl-CoA. 2 Acetyl-CoA <=> CoA + Acetoacetyl-CoA (R00238, EC 2.3.1.9). Catalysed by acetyl-CoA C-acetyltransferase: AI22_07990, AI22_16665, AI22_18085, AI22_28410, AI22_21050.
(R)-3-Hydroxybutanoyl-CoA => Crotonoyl-CoA. (R)-3-Hydroxybutanoyl-CoA <=> Crotonoyl-CoA + H2O (R03027, EC 4.2.1.55). Catalysed by 3-hydroxybutyryl-CoA dehydratase: AI22_25035.
2-Phosphoglycolate => Glycolate. 2-Phosphoglycolate + H2O <=> Glycolate + Orthophosphate (R01334, EC 3.1.3.18). Catalysed by phosphoglycolate phosphatase: AI22_03560, AI22_23345, AI22_00825.
Glycolate + Oxygen <=> Glyoxylate + Hydrogen peroxide (R00475, EC 1.1.3.15). Catalysed by glycolate dehydrogenase FAD-linked subunit: AI22_05060; glycolate dehydrogenase FAD-binding subunit: glcE (AI22_05065); glycolate dehydrogenase iron-sulfur subunit: glcF (AI22_05070).
Hydrogen peroxide => Oxygen. 2 Hydrogen peroxide <=> Oxygen + 2 H2O (R00009, EC 1.11.1.6). Catalysed by catalase: katE (AI22_18810), AI22_09045, AI22_00270.
Glycine => L-Serine. 5,10-Methylenetetrahydrofolate + Glycine + H2O <=> Tetrahydrofolate + L-Serine (R00945, EC 2.1.2.1). Catalysed by glycine hydroxymethyltransferase: glyA (AI22_09100), glyA (AI22_20515), glyA (AI22_04730).
Hydroxypyruvate => D-Glycerate. D-Glycerate + NAD+ <=> Hydroxypyruvate + NADH + H+ (R01388, EC 1.1.1.29, 1.1.1.81). Catalysed by glycerate dehydrogenase: AI22_08970; glyoxylate/hydroxypyruvate/2-ketogluconate reductase: AI22_28265.
Hydroxypyruvate => D-Glycerate. D-Glycerate + NADP+ <=> Hydroxypyruvate + NADPH + H+ (R01392, EC 1.1.1.79, 1.1.1.81). Catalysed by glyoxylate/hydroxypyruvate/2-ketogluconate reductase: AI22_28265.
Glycine => Ammonia. Glycine + Tetrahydrofolate + NAD+ <=> 5,10-Methylenetetrahydrofolate + Ammonia + CO2 + NADH + H+ (R01221, EC 1.4.1.27). Catalysed by glycine cleavage system P protein (glycine dehydrogenase): AI22_20520, AI22_05790; dihydrolipoyl dehydrogenase: AI22_15905, AI22_07750, AI22_19485; glycine cleavage system T protein (aminomethyltransferase): gcvT (AI22_20505), gcvT (AI22_05780); glycine cleavage system H protein: AI22_20525, AI22_05785, AI22_07935.
Glyoxylate => 2-Hydroxy-3-oxopropanoate. 2 Glyoxylate <=> 2-Hydroxy-3-oxopropanoate + CO2 (R00013, EC 4.1.1.47). Catalysed by tartronate-semialdehyde synthase: AI22_15070.
Formate <=> CO2. Formate + NAD+ <=> H+ + CO2 + NADH (R00519, EC 1.17.1.9). Catalysed by formate dehydrogenase major subunit: AI22_07845, AI22_07850; formate dehydrogenase iron-sulfur subunit: AI22_07855; formate dehydrogenase subunit gamma: AI22_07860.
Glycolate <=> Glyoxylate. Glycolate + NADP+ <=> Glyoxylate + NADPH + H+ (R00465, EC 1.1.1.79). Catalysed by glyoxylate/hydroxypyruvate/2-ketogluconate reductase: AI22_28265.
Glycolate => Glyoxylate. Glycolate + Acceptor <=> Glyoxylate + Reduced acceptor (R00476, EC 1.1.99.14). Catalysed by glycolate dehydrogenase FAD-linked subunit: AI22_05060; glycolate dehydrogenase FAD-binding subunit: glcE; glycolate dehydrogenase iron-sulfur subunit: glcF.
Glycolate <=> Glyoxylate. Glycolate + NAD+ <=> Glyoxylate + NADH + H+ (R00717, EC 1.1.1.29). Catalysed by glycerate dehydrogenase: AI22_08970.
L-Glutamate => L-Glutamine. ATP + L-Glutamate + Ammonia <=> ADP + Orthophosphate + L-Glutamine (R00253, EC 6.3.1.2). Catalysed by glutamine synthetase: glnA (AI22_06290), AI22_15795, AI22_02410, AI22_02420, AI22_25320, AI22_04180, AI22_04255, AI22_18295.
Hydroxypyruvate <=> 2-Hydroxy-3-oxopropanoate (R01394, EC 5.3.1.22). Catalysed by hydroxypyruvate isomerase: AI22_15065.
D-Glycerate <=> 2-Hydroxy-3-oxopropanoate. D-Glycerate + NAD+ <=> 2-Hydroxy-3-oxopropanoate + NADH + H+ (R01745, EC 1.1.1.60). Catalysed by 2-hydroxy-3-oxopropionate reductase: AI22_15060.
D-Glycerate <=> 2-Hydroxy-3-oxopropanoate. D-Glycerate + NADP+ <=> 2-Hydroxy-3-oxopropanoate + NADPH + H+ (R01747, EC 1.1.1.60). Catalysed by 2-hydroxy-3-oxopropionate reductase: AI22_15060.
D-Glycerate => 2-Phospho-D-glycerate. D-Glycerate + ATP <=> 2-Phospho-D-glycerate + ADP (R08572, EC 2.7.1.165). Catalysed by glycerate 2-kinase: AI22_13250; glycerate 2-kinase: AI22_15055.
Acetate => Acetyl-CoA. ATP + Acetate + CoA <=> AMP + Diphosphate + Acetyl-CoA (R00235, EC 6.2.1.1). Catalysed by acetyl-CoA synthetase: AI22_08265, AI22_11935, AI22_21060.
4-Hydroxy-2-oxoglutarate <=> Pyruvate + Glyoxylate (R00470, EC 4.1.3.42). Catalysed by 2-dehydro-3-deoxyphosphogluconate aldolase / (4S)-4-hydroxy-2-oxoglutarate aldolase: AI22_24400, AI22_24155.
N-Formylderivatives => Formate. N-Formyl-L-glutamate + H2O <=> Formate + L-Glutamate (R00525, EC 3.5.1.68). Catalysed by N-formylglutamate deformylase: AI22_06430.
N-Formylderivatives => Formate. 10-Formyltetrahydrofolate + H2O <=> Formate + Tetrahydrofolate (R00944, EC 3.5.1.10). Catalysed by formyltetrahydrofolate deformylase: AI22_10595, AI22_04705.
N-Formylderivatives => Formate. L-Formylkynurenine + H2O <=> Formate + L-Kynurenine (R01959, EC 3.5.1.9). Catalysed by arylformamidase: AI22_18495.

Modules complete in this genome:
Glycine cleavage system (M00621)
